filtered-Reactions.tbl (DriesClose/Validation-PaRMMoSaHN): androstenedione degradation
Organism: an organism or community that the file does not name
19 reactions and 2 genes.

1. Succinyl-CoA:acetyl-CoA C-acyltransferase, EC 2.3.1.9, 2.3.1.16
   CoA + 3-Oxoadipyl-CoA -> Acetyl-CoA + Succinyl-CoA  (cytosol)
   Genes: BCPNCO_14705 or BCPNCO_19510

2. acetyl-CoA:propanoyl-CoA 2-C-acetyltransferase, EC 2.3.1.9, 2.3.1.16
   Acetyl-CoA + Propionyl-CoA <-> CoA + 2-Methylacetoacetyl-CoA  (cytosol)
   Genes: BCPNCO_14705 or BCPNCO_19510

3. butanoyl-CoA:acetyl-CoA C-butanoyltransferase, EC 2.3.1.9, 2.3.1.16
   Acetyl-CoA + Butyryl-CoA <-> CoA + 3-Oxohexanoyl-CoA  (cytosol)
   Genes: BCPNCO_14705 or BCPNCO_19510

4. Octanoyl-CoA:acetyl-CoA C-acyltransferase, EC 2.3.1.9, 2.3.1.16
   Acetyl-CoA + Octanoyl-CoA <-> CoA + 3-Oxodecanoyl-CoA  (cytosol)
   Genes: BCPNCO_14705 or BCPNCO_19510

5. myristoyl-CoA:acetylCoA C-myristoyltransferase, EC 2.3.1.9, 2.3.1.16
   Acetyl-CoA + Myristoyl-CoA <-> CoA + 3-Oxopalmitoyl-CoA  (cytosol)
   Genes: BCPNCO_14705 or BCPNCO_19510

6. Decanoyl-CoA:acetyl-CoA C-acyltransferase, EC 2.3.1.9, 2.3.1.16
   Acetyl-CoA + Decanoyl-CoA <-> CoA + 3-Oxododecanoyl-CoA  (cytosol)
   Genes: BCPNCO_14705 or BCPNCO_19510

7. Hexanoyl-CoA:acetyl-CoA C-acyltransferase, EC 2.3.1.9, 2.3.1.16
   Acetyl-CoA + Hexanoyl-CoA <-> CoA + 3-Oxooctanoyl-CoA  (cytosol)
   Genes: BCPNCO_14705 or BCPNCO_19510

8. rxn03796, EC 2.3.1.9, 2.3.1.16
   CoA + Benzoyl acetyl-CoA <-> H+ + Acetyl-CoA + Benzoyl-CoA  (cytosol)
   Genes: BCPNCO_14705 or BCPNCO_19510

9. Acyl-CoA:acetyl-CoA C-acyltransferase, EC 2.3.1.9, 2.3.1.16
   Acetyl-CoA + Acyl-CoA <-> CoA + 3-Oxoacyl-CoA  (cytosol)
   Genes: BCPNCO_14705 or BCPNCO_19510

10. Lauroyl-CoA:acetyl-CoA C-acyltransferase, EC 2.3.1.9, 2.3.1.16
   Acetyl-CoA + Lauroyl-CoA <-> CoA + 3-Oxotetradecanoyl-CoA  (cytosol)
   Genes: BCPNCO_14705 or BCPNCO_19510

11. rxn07681, EC 2.3.1.9, 2.3.1.16
   Acetyl-CoA + OPC6-CoA <-> CoA + 3-Oxo-OPC8-CoA  (cytosol)
   Genes: BCPNCO_14705 or BCPNCO_19510

12. rxn07685, EC 2.3.1.9, 2.3.1.16
   Acetyl-CoA + OPC4-CoA <-> CoA + 3-Oxo-OPC6-CoA  (cytosol)
   Genes: BCPNCO_14705 or BCPNCO_19510

13. rxn07689, EC 2.3.1.9, 2.3.1.16
   Acetyl-CoA + (+)-7-Isojasmonic acid CoA <-> CoA + 3-Oxo-OPC4-CoA  (cytosol)
   Genes: BCPNCO_14705 or BCPNCO_19510

14. rxn07727, EC 2.3.1.9, 2.3.1.16
   Acetyl-CoA + (4Z,7Z,10Z,13Z,16Z,19Z)-Docosahexaenoyl-CoA <-> CoA + (6Z,9Z,12Z,15Z,18Z,21Z)-3-Oxotetracosahexa-6,9,12,15,18,21-enoyl-CoA  (cytosol)
   Genes: BCPNCO_14705 or BCPNCO_19510

15. rxn07743, EC 2.3.1.9, 2.3.1.16
   Acetyl-CoA + (4Z,7Z,10Z,13Z,16Z)-Docosapentaenoyl-CoA <-> CoA + (6Z,9Z,12Z,15Z,18Z)-3-Oxotetracosapenta-6,9,12,15,18-enoyl-CoA  (cytosol)
   Genes: BCPNCO_14705 or BCPNCO_19510

16. 7-methyl-3-oxo-6-octenoyl-CoA:acetyl-CoA C-acyltransferase, EC 2.3.1.9, 2.3.1.16
   CoA + 7-Methyl-3-oxo-6-octenoyl-CoA <-> Acetyl-CoA + 5-Methylhex-4-enoyl-CoA  (cytosol)
   Genes: BCPNCO_14705 or BCPNCO_19510

17. 3-methylcrotonyl-CoA:acetyl-CoA C-acyltransferase, EC 2.3.1.9, 2.3.1.16
   CoA + 5-Methyl-3-oxo-4-hexenoyl-CoA <-> H+ + Acetyl-CoA + Dimethylacryloyl-CoA  (cytosol)
   Genes: BCPNCO_14705 or BCPNCO_19510

18. acetyl-CoA C-acyltransferase, putative / 3-ketoacyl-CoA thiolase, putative, EC 2.3.1.9, 2.3.1.16
   CoA + 3alpha,7alpha-Dihydroxy-5beta-24-oxocholestanoyl-CoA -> Propionyl-CoA + Chenodeoxyglycocholoyl-CoA  (cytosol)
   Genes: BCPNCO_14705 or BCPNCO_19510

19. 3-ketoacyl-CoA thiolase, EC 2.3.1.9, 2.3.1.16
   CoA + 3-Oxostearoyl-CoA -> H+ + Acetyl-CoA + Palmitoyl-CoA  (cytosol)
   Genes: BCPNCO_14705 or BCPNCO_19510

Genes: BCPNCO_14705, BCPNCO_19510